Pathway: Biosynthesis of secondary metabolites - Sodalis praecaptivus (part 3 of 3)
KEGG pathway sod01110
Organism: Sodalis praecaptivus (Prokaryotes > Bacteria > Enterobacteria > Sodalis)
Projected from a reference pathway through KEGG orthologs, so not all of it need apply to this organism.

Further reactions:
- 1,2-Diacyl-sn-glycerol <=> Phosphatidate. ATP + 1,2-Diacyl-sn-glycerol <=> ADP + Phosphatidate (R02240, EC 2.7.1.107). Catalysed by diacylglycerol kinase (ATP): dgkA (Sant_3561).
- Phosphatidylcholine <=> (9Z,12Z,15Z)-Octadecatrienoic acid. Phosphatidylcholine + H2O <=> 1-Acyl-sn-glycero-3-phosphocholine + (9Z,12Z,15Z)-Octadecatrienoic acid (R07859, EC 3.1.1.4). Catalysed by phospholipase A1/A2: pldA (Sant_0339).
- Phosphatidylcholine <=> (9Z,12Z,15Z)-Octadecatrienoic acid. Phosphatidylcholine + H2O <=> 2-Acyl-sn-glycero-3-phosphocholine + (9Z,12Z,15Z)-Octadecatrienoic acid (R07860, EC 3.1.1.32). Catalysed by phospholipase A1/A2: pldA.
- ADP <=> ATP. ATP + NDP <=> ADP + Nucleoside triphosphate (R00331, EC 2.7.4.6). Catalysed by nucleoside-diphosphate kinase: ndk (Sant_1129).
- L-Glutamate 5-semialdehyde <=> L-Glutamyl 5-phosphate. L-Glutamate 5-semialdehyde + Orthophosphate + NADP+ <=> L-Glutamyl 5-phosphate + NADPH + H+ (R03313, EC 1.2.1.41). Catalysed by glutamate-5-semialdehyde dehydrogenase: proA (Sant_3142).
- N-Acetyl-L-glutamate 5-semialdehyde <=> N-Acetyl-L-glutamate 5-phosphate. N-Acetyl-L-glutamate 5-semialdehyde + Orthophosphate + NADP+ <=> N-Acetyl-L-glutamate 5-phosphate + NADPH + H+ (R03443, EC 1.2.1.38). Catalysed by N-acetyl-gamma-glutamyl-phosphate reductase: argC (Sant_3957).
- L-Ornithine <=> Putrescine. L-Ornithine <=> Putrescine + CO2 (R00670, EC 4.1.1.17). Catalysed by ornithine decarboxylase: speC (Sant_0732).
- S-Adenosylmethioninamine + Putrescine <=> Spermidine. S-Adenosylmethioninamine + Putrescine <=> 5'-Methylthioadenosine + Spermidine (R01920, EC 2.5.1.16). Catalysed by spermidine synthase: speE (Sant_3320).
- sn-Glycerol 3-phosphate <=> Glycerone phosphate. sn-Glycerol 3-phosphate + NAD+ <=> Glycerone phosphate + NADH + H+ (R00842, EC 1.1.1.94). Catalysed by glycerol-3-phosphate dehydrogenase (NAD(P)+): gpsA (Sant_3994).
- sn-Glycerol 3-phosphate <=> Glycerone phosphate. sn-Glycerol 3-phosphate + NADP+ <=> Glycerone phosphate + NADPH + H+ (R00844, EC 1.1.1.94). Catalysed by glycerol-3-phosphate dehydrogenase (NAD(P)+): gpsA.
- sn-Glycerol 3-phosphate <=> Glycerone phosphate. sn-Glycerol 3-phosphate + FAD <=> Glycerone phosphate + FADH2 (R00848, EC 1.1.5.3). Catalysed by glycerol-3-phosphate dehydrogenase: glpD (Sant_0355), Sant_3731.
- sn-Glycerol 3-phosphate <=> 1-Acyl-sn-glycerol 3-phosphate. sn-Glycerol 3-phosphate + Acyl-CoA <=> 1-Acyl-sn-glycerol 3-phosphate + CoA (R00851, EC 2.3.1.15). Catalysed by glycerol-3-phosphate O-acyltransferase: plsB (Sant_3877).
- sn-Glycerol 3-phosphate <=> 1-Acyl-sn-glycerol 3-phosphate. Acyl phosphate + sn-Glycerol 3-phosphate <=> 1-Acyl-sn-glycerol 3-phosphate + Orthophosphate (R12241, EC 2.3.1.275). Catalysed by acyl phosphate:glycerol-3-phosphate acyltransferase: ygiH (Sant_3623).
- D-Ribulose 5-phosphate <=> D-Xylulose 5-phosphate (R01529, EC 5.1.3.1). Catalysed by ribulose-phosphate 3-epimerase: rpe (Sant_0387), Sant_3805.
- 2-Polyprenyl-6-methoxyphenol <=> 2-Polyprenyl-6-methoxy-1,4-benzoquinone. 2-Polyprenyl-6-methoxyphenol + Oxygen <=> 2-Polyprenyl-6-methoxy-1,4-benzoquinone + H2O (R08773, EC 1.14.13.-). Catalysed by 2-octaprenyl-6-methoxyphenol hydroxylase: ubiH.
- 2-Polyprenyl-6-methoxy-1,4-benzoquinone <=> 2-Polyprenyl-3-methyl-6-methoxy-1,4-benzoquinone. 2-Polyprenyl-6-methoxy-1,4-benzoquinone + S-Adenosyl-L-methionine <=> 2-Polyprenyl-3-methyl-6-methoxy-1,4-benzoquinone + S-Adenosyl-L-homocysteine (R08774). Catalysed by demethylmenaquinone methyltransferase / 2-methoxy-6-polyprenyl-1,4-benzoquinol methylase: ubiE.
- 2-Polyprenyl-3-methyl-6-methoxy-1,4-benzoquinone <=> 2-Polyprenyl-3-methyl-5-hydroxy-6-methoxy-1,4-benzoquinone. 2-Polyprenyl-3-methyl-6-methoxy-1,4-benzoquinone + Reduced acceptor + Oxygen <=> 2-Polyprenyl-3-methyl-5-hydroxy-6-methoxy-1,4-benzoquinone + Acceptor + H2O (R08775, EC 1.14.13.-). Catalysed by 3-demethoxyubiquinol 3-hydroxylase: ubiF.
- D-Fructose 6-phosphate <=> D-Fructose 1,6-bisphosphate. ATP + D-Fructose 6-phosphate <=> ADP + D-Fructose 1,6-bisphosphate (R00756, EC 2.7.1.11). Catalysed by 6-phosphofructokinase 1: pfkA (Sant_3982), Sant_P0162.
- D-Fructose 1,6-bisphosphate <=> Glycerone phosphate + D-Glyceraldehyde 3-phosphate (R01068, EC 4.1.2.13). Catalysed by fructose-bisphosphate aldolase, class II: Sant_0053, Sant_0319, Sant_0320, fbaA (Sant_0765), Sant_2354; fructose-bisphosphate aldolase, class I: Sant_0681.
- D-Glyceraldehyde 3-phosphate <=> Glycerone phosphate (R01015, EC 5.3.1.1). Catalysed by triosephosphate isomerase (TIM): tpiA (Sant_3980).
- D-Glyceraldehyde 3-phosphate <=> 3-Phospho-D-glyceroyl phosphate. D-Glyceraldehyde 3-phosphate + Orthophosphate + NAD+ <=> 3-Phospho-D-glyceroyl phosphate + NADH + H+ (R01061, EC 1.2.1.12). Catalysed by glyceraldehyde 3-phosphate dehydrogenase (phosphorylating): gapA (Sant_1815).
- D-Glyceraldehyde 3-phosphate + D-Fructose 6-phosphate <=> D-Erythrose 4-phosphate + D-Xylulose 5-phosphate. D-Fructose 6-phosphate + D-Glyceraldehyde 3-phosphate <=> D-Erythrose 4-phosphate + D-Xylulose 5-phosphate (R01067, EC 2.2.1.1). Catalysed by transketolase: Sant_0709, tktA (Sant_1225), Sant_P0106, Sant_P0107.
- D-Glyceraldehyde 3-phosphate + Sedoheptulose 7-phosphate <=> D-Xylulose 5-phosphate + D-Ribose 5-phosphate. Sedoheptulose 7-phosphate + D-Glyceraldehyde 3-phosphate <=> D-Ribose 5-phosphate + D-Xylulose 5-phosphate (R01641, EC 2.2.1.1). Catalysed by transketolase: Sant_0709, tktA, Sant_P0106, Sant_P0107.
- D-Ribose 5-phosphate <=> 5-Phospho-alpha-D-ribose 1-diphosphate. ATP + D-Ribose 5-phosphate <=> AMP + 5-Phospho-alpha-D-ribose 1-diphosphate (R01049, EC 2.7.6.1). Catalysed by ribose-phosphate pyrophosphokinase: prs (Sant_2116).
- D-Ribose 5-phosphate <=> D-Ribulose 5-phosphate (R01056, EC 5.3.1.6). Catalysed by ribose 5-phosphate isomerase A: rpiA (Sant_0770).
- D-Glyceraldehyde 3-phosphate + Sedoheptulose 7-phosphate <=> D-Erythrose 4-phosphate + D-Fructose 6-phosphate. Sedoheptulose 7-phosphate + D-Glyceraldehyde 3-phosphate <=> D-Erythrose 4-phosphate + D-Fructose 6-phosphate (R08575, EC 2.2.1.2). Catalysed by transaldolase: talA (Sant_1226), talB (Sant_3405).
- D-Fructose 6-phosphate <=> D-Fructose 1,6-bisphosphate. D-Fructose 1,6-bisphosphate + H2O <=> D-Fructose 6-phosphate + Orthophosphate (R00762, EC 3.1.3.11). Catalysed by fructose-1,6-bisphosphatase II: glpX (Sant_3976); fructose-1,6-bisphosphatase I: fbp (Sant_3479).
- 2-Oxoadipate <=> Glutaryl-CoA. 2-Oxoadipate + CoA + NAD+ <=> Glutaryl-CoA + CO2 + NADH + H+ (R01933, EC 1.2.1.-). Catalysed by dihydrolipoyl dehydrogenase: lpdA; 2-oxoglutarate dehydrogenase E2 component (dihydrolipoamide succinyltransferase): sucB.
- Indole <=> L-Tryptophan. L-Serine + Indole <=> L-Tryptophan + H2O (R00674, EC 4.2.1.20). Catalysed by tryptophan synthase alpha chain: trpA; tryptophan synthase beta chain: trpB.
- S-Adenosyl-L-methionine <=> S-Adenosylmethioninamine. S-Adenosyl-L-methionine + H+ <=> S-Adenosylmethioninamine + CO2 (R00178, EC 4.1.1.50). Catalysed by S-adenosylmethionine decarboxylase: speD (Sant_3321).
- Shikimate <=> 3-Dehydroshikimate. Shikimate + PQQ <=> 3-Dehydroshikimate + PQQH2 (R02415, EC 1.1.5.8). Catalysed by quinate dehydrogenase (quinone): Sant_2284.
- L-Arginine <=> Agmatine. L-Arginine <=> Agmatine + CO2 (R00566, EC 4.1.1.19). Catalysed by arginine decarboxylase: speA (Sant_0761).
- Agmatine <=> Putrescine. Agmatine + H2O <=> Putrescine + Urea (R01157, EC 3.5.3.11). Catalysed by agmatinase: Sant_0540, speB1 (Sant_0762), speB2 (Sant_1757), Sant_P0346.
- Prephenate <=> 3-(4-Hydroxyphenyl)pyruvate. Prephenate + NAD+ <=> 3-(4-Hydroxyphenyl)pyruvate + CO2 + NADH + H+ (R01728, EC 1.3.1.12). Catalysed by chorismate mutase / prephenate dehydrogenase: tyrA.
- Isocitrate <=> Oxalosuccinate. Isocitrate + NADP+ <=> Oxalosuccinate + NADPH + H+ (R01899, EC 1.1.1.42). Catalysed by isocitrate dehydrogenase: icd (Sant_2956).
- Oxalosuccinate <=> 2-Oxoglutarate. Oxalosuccinate <=> 2-Oxoglutarate + CO2 (R00268, EC 1.1.1.42). Catalysed by isocitrate dehydrogenase: icd.
- (S)-Malate <=> Oxaloacetate. (S)-Malate + Quinone <=> Oxaloacetate + Hydroquinone (R00361, EC 1.1.5.4). Catalysed by malate dehydrogenase (quinone): mqo (Sant_1148).
- (S)-Malate <=> Fumarate. (S)-Malate <=> Fumarate + H2O (R01082, EC 4.2.1.2). Catalysed by fumarate hydratase, class II: fumC (Sant_2005).
- D-Glucose 1-phosphate <=> alpha-D-Glucose 6-phosphate (R00959, EC 5.4.2.2). Catalysed by phosphoglucomutase: pgm (Sant_2782).
- alpha-D-Glucose 6-phosphate <=> beta-D-Glucose 6-phosphate (R02739, EC 5.1.3.15, 5.3.1.9). Catalysed by glucose-6-phosphate 1-epimerase: yeaD (Sant_1814); glucose-6-phosphate isomerase: pgi (Sant_3883).
- beta-D-Glucose 6-phosphate <=> D-Glucono-1,5-lactone 6-phosphate. beta-D-Glucose 6-phosphate + NADP+ <=> D-Glucono-1,5-lactone 6-phosphate + NADPH + H+ (R02736, EC 1.1.1.363, 1.1.1.49). Catalysed by glucose-6-phosphate 1-dehydrogenase: zwf (Sant_1698).
- D-Glucono-1,5-lactone 6-phosphate <=> 6-Phospho-D-gluconate. D-Glucono-1,5-lactone 6-phosphate + H2O <=> 6-Phospho-D-gluconate (R02035, EC 3.1.1.31). Catalysed by 6-phosphogluconolactonase: Sant_1522, pgl (Sant_2739).
- 6-Phospho-D-gluconate <=> D-Ribulose 5-phosphate. 6-Phospho-D-gluconate + NADP+ <=> D-Ribulose 5-phosphate + CO2 + NADPH + H+ (R01528, EC 1.1.1.44). Catalysed by 6-phosphogluconate dehydrogenase: Sant_0810, gnd (Sant_1474).
- 6-Phospho-D-gluconate <=> D-Ribulose 5-phosphate. 6-Phospho-D-gluconate + NAD+ <=> D-Ribulose 5-phosphate + CO2 + NADH + H+ (R10221, EC 1.1.1.343). Catalysed by 6-phosphogluconate dehydrogenase: Sant_0810, gnd.
- beta-D-Glucose 6-phosphate <=> D-Glucono-1,5-lactone 6-phosphate. beta-D-Glucose 6-phosphate + NAD+ <=> D-Glucono-1,5-lactone 6-phosphate + NADH + H+ (R10907, EC 1.1.1.363). Catalysed by glucose-6-phosphate 1-dehydrogenase: zwf.
- alpha-D-Glucose 6-phosphate <=> beta-D-Fructose 6-phosphate (R02740, EC 5.3.1.9). Catalysed by glucose-6-phosphate isomerase: pgi.
- alpha-D-Glucose 6-phosphate <=> D-Fructose 6-phosphate (R13199, EC 5.3.1.9). Catalysed by glucose-6-phosphate isomerase: pgi.
- D-Glucose 1-phosphate <=> D-Glucose 6-phosphate (R08639, EC 5.4.2.2). Catalysed by phosphoglucomutase: pgm.
- D-Glucose 6-phosphate <=> D-Glucose. ATP + D-Glucose <=> ADP + D-Glucose 6-phosphate (R00299, EC 2.7.1.2). Catalysed by glucokinase: Sant_1270.
- D-Glucose <=> D-Glucono-1,5-lactone. D-Glucose + Quinone <=> D-Glucono-1,5-lactone + Hydroquinone (R00305, EC 1.1.5.9). Catalysed by glucose dehydrogenase: Sant_P0054.
- D-Gluconic acid <=> 6-Phospho-D-gluconate. ATP + D-Gluconic acid <=> ADP + 6-Phospho-D-gluconate (R01737, EC 2.7.1.12). Catalysed by gluconokinase: gntK (Sant_3898); gluconokinase: Sant_0807.
- D-Glucose <=> D-Glucono-1,5-lactone. D-Glucose + Ubiquinone <=> D-Glucono-1,5-lactone + Ubiquinol (R06620, EC 1.1.5.2). Catalysed by quinoprotein glucose dehydrogenase: gcd (Sant_1465), Sant_1607, Sant_1945, Sant_2711.
- D-Glucose 6-phosphate <=> D-Fructose 6-phosphate (R00771, EC 5.3.1.9). Catalysed by glucose-6-phosphate isomerase: pgi.
- 1D-myo-Inositol 3-phosphate <=> myo-Inositol. 1D-myo-Inositol 3-phosphate + H2O <=> myo-Inositol + Orthophosphate (R01187, EC 3.1.3.25). Catalysed by myo-inositol-1(or 4)-monophosphatase: suhB (Sant_1122).
- Starch <=> D-Glucose 1-phosphate. Starch + Orthophosphate <=> Amylose + D-Glucose 1-phosphate (R02111, EC 2.4.1.1). Catalysed by glycogen phosphorylase: glgP (Sant_0354), malP (Sant_0359); 4-alpha-glucanotransferase: malQ (Sant_0360).
- alpha,alpha-Trehalose <=> D-Glucose. alpha,alpha-Trehalose + H2O <=> 2 D-Glucose (R00010, EC 3.2.1.28). Catalysed by alpha,alpha-trehalase: treA1 (Sant_0995), treA2 (Sant_3762), Sant_P0268.
- L-Homoserine <=> O-Succinyl-L-homoserine. Succinyl-CoA + L-Homoserine <=> CoA + O-Succinyl-L-homoserine (R01777, EC 2.3.1.46). Catalysed by homoserine O-acetyltransferase/O-succinyltransferase: Sant_0965; homoserine O-succinyltransferase/O-acetyltransferase: metA (Sant_3900).
- O-Succinyl-L-homoserine <=> Succinate + L-Cystathionine. O-Succinyl-L-homoserine + L-Cysteine <=> L-Cystathionine + Succinate (R03260, EC 2.5.1.48). Catalysed by cystathionine gamma-synthase: metB (Sant_3962).
- Succinate <=> Succinyl-CoA. ATP + Succinate + CoA <=> ADP + Orthophosphate + Succinyl-CoA (R00405, EC 6.2.1.5). Catalysed by succinyl-CoA synthetase alpha subunit: sucD (Sant_2768); succinyl-CoA synthetase beta subunit: sucC (Sant_2769).
- Succinate <=> Fumarate. Quinone + Succinate <=> Hydroquinone + Fumarate (R02164, EC 1.3.5.1). Catalysed by succinate dehydrogenase flavoprotein subunit: sdhA (Sant_2773); succinate dehydrogenase iron-sulfur subunit: sdhB (Sant_2772); succinate dehydrogenase cytochrome b subunit: sdhC (Sant_2775); succinate dehydrogenase membrane anchor subunit: sdhD (Sant_2774); succinate dehydrogenase flavoprotein subunit: frdA (Sant_2415); succinate dehydrogenase iron-sulfur subunit: frdB (Sant_2416); succinate dehydrogenase subunit C: frdC (Sant_2417); succinate dehydrogenase subunit D: frdD (Sant_2418).
- L-Threonine <=> Glycine. L-Threonine <=> Glycine + Acetaldehyde (R00751, EC 4.1.2.48). Catalysed by threonine aldolase: ltaE (Sant_2656).
- L-Threonine <=> 2-Oxobutanoate. L-Threonine <=> 2-Oxobutanoate + Ammonia (R00996, EC 4.3.1.19). Catalysed by threonine dehydratase: ilvA, Sant_3834.
- Fe-coproporphyrin III <=> Coproporphyrin III. Fe-coproporphyrin III + 2 H+ <=> Coproporphyrin III + Fe2+ (R11329, EC 4.99.1.9). Catalysed by protoporphyrin/coproporphyrin ferrochelatase: hemH.
- Aminofructose 6-phosphate <=> Iminoerythrose 4-phosphate. Aminofructose 6-phosphate + D-Ribose 5-phosphate <=> Iminoerythrose 4-phosphate + Sedoheptulose 7-phosphate (R06590, EC 2.2.1.1). Catalysed by transketolase: Sant_0709, tktA, Sant_P0106, Sant_P0107.
- AMP <=> ADP. ATP + AMP <=> 2 ADP (R00127, EC 2.7.4.3). Catalysed by adenylate kinase: adk (Sant_2971).
- IMP <=> 1-(5'-Phosphoribosyl)-5-formamido-4-imidazolecarboxamide. IMP + H2O <=> 1-(5'-Phosphoribosyl)-5-formamido-4-imidazolecarboxamide (R01127, EC 3.5.4.10). Catalysed by phosphoribosylaminoimidazolecarboxamide formyltransferase / IMP cyclohydrolase: purH (Sant_3907).
- IMP <=> Xanthosine 5'-phosphate. IMP + NAD+ + H2O <=> Xanthosine 5'-phosphate + NADH + H+ (R01130, EC 1.1.1.205). Catalysed by IMP dehydrogenase: guaB (Sant_1152).
- Xanthosine 5'-phosphate <=> Xanthine. Xanthosine 5'-phosphate + Diphosphate <=> Xanthine + 5-Phospho-alpha-D-ribose 1-diphosphate (R02142, EC 2.4.2.22, 2.4.2.8). Catalysed by hypoxanthine phosphoribosyltransferase: hpt (Sant_3316); xanthine phosphoribosyltransferase: gpt (Sant_3146).
- Xanthosine 5'-phosphate <=> Xanthosine. Xanthosine 5'-phosphate + H2O <=> Xanthosine + Orthophosphate (R02719, EC 3.1.3.5). Catalysed by 5'/3'-nucleotidase: surE (Sant_3245).
- Xanthosine <=> Xanthine. Xanthosine + Orthophosphate <=> Xanthine + alpha-D-Ribose 1-phosphate (R02297, EC 2.4.2.1). Catalysed by purine-nucleoside phosphorylase: deoD (Sant_3424); purine/pyrimidine-nucleoside phosphorylase: Sant_3047.
- L-Asparagine <=> L-Aspartate. L-Asparagine + H2O <=> L-Aspartate + Ammonia (R00485, EC 3.5.1.1). Catalysed by L-asparaginase: ansA (Sant_1819); L-asparaginase / beta-aspartyl-peptidase: iaaA (Sant_2682).
- Sulfate <=> Adenylyl sulfate. ATP + Sulfate <=> Diphosphate + Adenylyl sulfate (R00529, EC 2.7.7.4). Catalysed by sulfate adenylyltransferase subunit 1: cysN (Sant_3252); sulfate adenylyltransferase subunit 2: cysD (Sant_3253).
- L-Asparagine <=> L-Aspartate. ATP + L-Aspartate + L-Glutamine + H2O <=> AMP + Diphosphate + L-Asparagine + L-Glutamate (R00578, EC 6.3.5.4). Catalysed by asparagine synthase (glutamine-hydrolysing): asnB (Sant_2794).
- N-Acetylornithine <=> L-Ornithine. N-Acetylornithine + H2O <=> Acetate + L-Ornithine (R00669, EC 3.5.1.16). Catalysed by acetylornithine deacetylase: Sant_2207, argE (Sant_3958), Sant_P0244.
- (S)-Lactate <=> Pyruvate. (S)-Lactate + NAD+ <=> Pyruvate + NADH + H+ (R00703, EC 1.1.1.27). Catalysed by L-lactate dehydrogenase: Sant_1494.
- Ethanol <=> Acetaldehyde. Ethanol + NADP+ <=> Acetaldehyde + NADPH + H+ (R00746, EC 1.1.1.2). Catalysed by alcohol dehydrogenase (NADP+): Sant_0545.
- Ethanol <=> Acetaldehyde. Ethanol + NAD+ <=> Acetaldehyde + NADH + H+ (R00754, EC 1.1.1.1). Catalysed by S-(hydroxymethyl)glutathione dehydrogenase / alcohol dehydrogenase: Sant_1424; acetaldehyde dehydrogenase / alcohol dehydrogenase: adhE (Sant_1834); alcohol dehydrogenase, propanol-preferring: Sant_3765.
- 5-Phosphoribosylamine <=> 5-Phospho-alpha-D-ribose 1-diphosphate. 5-Phosphoribosylamine + Diphosphate + L-Glutamate <=> L-Glutamine + 5-Phospho-alpha-D-ribose 1-diphosphate + H2O (R01072, EC 2.4.2.14). Catalysed by amidophosphoribosyltransferase: purF (Sant_1323).
- L-Leucine <=> 4-Methyl-2-oxopentanoate. L-Leucine + 2-Oxoglutarate <=> 4-Methyl-2-oxopentanoate + L-Glutamate (R01090, EC 2.6.1.42). Catalysed by branched-chain amino acid aminotransferase: ilvE.
- alpha-D-Glucose <=> beta-D-Glucose (R01602, EC 5.1.3.3). Catalysed by aldose 1-epimerase: galM (Sant_2748).
- beta-D-Glucose <=> beta-D-Glucose 6-phosphate. ATP + beta-D-Glucose <=> ADP + beta-D-Glucose 6-phosphate (R01600, EC 2.7.1.2). Catalysed by glucokinase: Sant_1270.
- Apo-[acyl-carrier protein] <=> Acyl-carrier protein. CoA + Apo-[acyl-carrier protein] <=> Adenosine 3',5'-bisphosphate + Acyl-carrier protein (R01625, EC 2.7.8.7). Catalysed by holo-[acyl-carrier protein] synthase: acpS (Sant_1102).
- alpha-D-Glucose <=> alpha-D-Glucose 6-phosphate. ATP + alpha-D-Glucose <=> ADP + alpha-D-Glucose 6-phosphate (R01786, EC 2.7.1.2). Catalysed by glucokinase: Sant_1270.
- N-Acetylornithine <=> N-Acetyl-L-glutamate 5-semialdehyde. N-Acetylornithine + 2-Oxoglutarate <=> N-Acetyl-L-glutamate 5-semialdehyde + L-Glutamate (R02283, EC 2.6.1.11). Catalysed by acetylornithine/N-succinyldiaminopimelate aminotransferase: argD (Sant_0398).
- Prunasin <=> Mandelonitrile. Prunasin + H2O <=> Mandelonitrile + D-Glucose (R02558, EC 3.2.1.21). Catalysed by beta-glucosidase: Sant_2702; beta-glucosidase: Sant_2340.
- (R,R)-Butane-2,3-diol <=> (R)-Acetoin. (R,R)-Butane-2,3-diol + NAD+ <=> (R)-Acetoin + NADH + H+ (R02946, EC 1.1.1.4). Catalysed by meso-butanediol dehydrogenase / (S,S)-butanediol dehydrogenase / diacetyl reductase: Sant_1623.
- Prunasin <=> Amygdalin. Prunasin + D-Glucose <=> Amygdalin + H2O (R02985, EC 3.2.1.21). Catalysed by beta-glucosidase: Sant_2702; beta-glucosidase: Sant_2340.
- (S)-3-Hydroxybutanoyl-CoA <=> Crotonoyl-CoA. (S)-3-Hydroxybutanoyl-CoA <=> Crotonoyl-CoA + H2O (R03026, EC 4.2.1.150). Catalysed by short-chain-enoyl-CoA hydratase: Sant_3290, caiD (Sant_3292).
- (S,S)-Butane-2,3-diol <=> (S)-Acetoin. (S,S)-Butane-2,3-diol + NAD+ <=> (S)-Acetoin + NADH + H+ (R03707, EC 1.1.1.76). Catalysed by meso-butanediol dehydrogenase / (S,S)-butanediol dehydrogenase / diacetyl reductase: Sant_1623; meso-butanediol dehydrogenase / (S,S)-butanediol dehydrogenase / diacetyl reductase: Sant_3892.
- 5-Phosphoribosylamine <=> 5'-Phosphoribosylglycinamide. ATP + 5-Phosphoribosylamine + Glycine <=> ADP + Orthophosphate + 5'-Phosphoribosylglycinamide (R04144, EC 6.3.4.13). Catalysed by phosphoribosylamine---glycine ligase: purD (Sant_3908).
- 5'-Phosphoribosylglycinamide <=> 5'-Phosphoribosyl-N-formylglycinamide. 10-Formyltetrahydrofolate + 5'-Phosphoribosylglycinamide <=> Tetrahydrofolate + 5'-Phosphoribosyl-N-formylglycinamide (R04325, EC 2.1.2.2). Catalysed by phosphoribosylglycinamide formyltransferase 1: purN (Sant_1202).
- 5'-Phosphoribosyl-N-formylglycinamide <=> 2-(Formamido)-N1-(5'-phosphoribosyl)acetamidine. ATP + 5'-Phosphoribosyl-N-formylglycinamide + L-Glutamine + H2O <=> ADP + Orthophosphate + 2-(Formamido)-N1-(5'-phosphoribosyl)acetamidine + L-Glutamate (R04463, EC 6.3.5.3). Catalysed by phosphoribosylformylglycinamidine synthase: purL (Sant_1112).
- 2-(Formamido)-N1-(5'-phosphoribosyl)acetamidine <=> Aminoimidazole ribotide. ATP + 2-(Formamido)-N1-(5'-phosphoribosyl)acetamidine <=> ADP + Orthophosphate + Aminoimidazole ribotide (R04208, EC 6.3.3.1). Catalysed by phosphoribosylformylglycinamidine cyclo-ligase: purM (Sant_1203).
- Aminoimidazole ribotide <=> 5-Carboxyamino-1-(5-phospho-D-ribosyl)imidazole. ATP + Aminoimidazole ribotide + HCO3- <=> ADP + Orthophosphate + 5-Carboxyamino-1-(5-phospho-D-ribosyl)imidazole (R07404, EC 6.3.4.18). Catalysed by 5-(carboxyamino)imidazole ribonucleotide synthase: purK (Sant_2955).
- 5-Carboxyamino-1-(5-phospho-D-ribosyl)imidazole <=> 1-(5-Phospho-D-ribosyl)-5-amino-4-imidazolecarboxylate (R07405, EC 5.4.99.18). Catalysed by 5-(carboxyamino)imidazole ribonucleotide mutase: purE (Sant_2954).
- 1-(5-Phospho-D-ribosyl)-5-amino-4-imidazolecarboxylate <=> 1-(5'-Phosphoribosyl)-5-amino-4-(N-succinocarboxamide)-imidazole. ATP + 1-(5-Phospho-D-ribosyl)-5-amino-4-imidazolecarboxylate + L-Aspartate <=> ADP + Orthophosphate + 1-(5'-Phosphoribosyl)-5-amino-4-(N-succinocarboxamide)-imidazole (R04591, EC 6.3.2.6). Catalysed by phosphoribosylaminoimidazole-succinocarboxamide synthase: purC (Sant_1212).
- 1-(5'-Phosphoribosyl)-5-amino-4-(N-succinocarboxamide)-imidazole <=> 1-(5'-Phosphoribosyl)-5-amino-4-imidazolecarboxamide. 1-(5'-Phosphoribosyl)-5-amino-4-(N-succinocarboxamide)-imidazole <=> Fumarate + 1-(5'-Phosphoribosyl)-5-amino-4-imidazolecarboxamide (R04559, EC 4.3.2.2). Catalysed by adenylosuccinate lyase: purB (Sant_2452).
- 1-(5'-Phosphoribosyl)-5-amino-4-imidazolecarboxamide <=> 1-(5'-Phosphoribosyl)-5-formamido-4-imidazolecarboxamide. 10-Formyltetrahydrofolate + 1-(5'-Phosphoribosyl)-5-amino-4-imidazolecarboxamide <=> Tetrahydrofolate + 1-(5'-Phosphoribosyl)-5-formamido-4-imidazolecarboxamide (R04560, EC 2.1.2.3). Catalysed by phosphoribosylaminoimidazolecarboxamide formyltransferase / IMP cyclohydrolase: purH.
- 5'-Phosphoribosylglycinamide <=> 5'-Phosphoribosyl-N-formylglycinamide. Formate + ATP + 5'-Phosphoribosylglycinamide <=> ADP + Orthophosphate + 5'-Phosphoribosyl-N-formylglycinamide (R06974, EC 6.3.1.21). Catalysed by phosphoribosylglycinamide formyltransferase 2: purT (Sant_1702).
- 2-Octaprenyl-6-methoxy-1,4-benzoquinone <=> 2-Octaprenyl-3-methyl-6-methoxy-1,4-benzoquinone. 2-Octaprenyl-6-methoxy-1,4-benzoquinone + S-Adenosyl-L-methionine <=> 2-Octaprenyl-3-methyl-6-methoxy-1,4-benzoquinone + S-Adenosyl-L-homocysteine (R04990). Catalysed by demethylmenaquinone methyltransferase / 2-methoxy-6-polyprenyl-1,4-benzoquinol methylase: ubiE.
- 2-Octaprenyl-3-methyl-5-hydroxy-6-methoxy-1,4-benzoquinone <=> Ubiquinone-8. 2-Octaprenyl-3-methyl-5-hydroxy-6-methoxy-1,4-benzoquinone + S-Adenosyl-L-methionine <=> Ubiquinone-8 + S-Adenosyl-L-homocysteine (R05614, EC 2.1.1.64). Catalysed by 2-polyprenyl-6-hydroxyphenyl methylase / 3-demethylubiquinone-9 3-methyltransferase: ubiG.
- Ethanol <=> Acetaldehyde. Ethanol + Ubiquinone <=> Acetaldehyde + Ubiquinol (R09479, EC 1.1.5.5). Catalysed by alcohol dehydrogenase (quinone), cytochrome c subunit: Sant_1583.
- meso-2,3-Butanediol <=> (R)-Acetoin. meso-2,3-Butanediol + NAD+ <=> (R)-Acetoin + NADH + H+ (R10505, EC 1.1.1.-). Catalysed by meso-butanediol dehydrogenase / (S,S)-butanediol dehydrogenase / diacetyl reductase: Sant_1623; meso-butanediol dehydrogenase / (S,S)-butanediol dehydrogenase / diacetyl reductase: Sant_3892.
- UDP-glucose <=> D-Glucose 1-phosphate. UTP + D-Glucose 1-phosphate <=> Diphosphate + UDP-glucose (R00289, EC 2.7.7.9). Catalysed by UTP--glucose-1-phosphate uridylyltransferase: galF (Sant_1463), galU (Sant_1829).
- D-Fructose <=> D-Fructose 6-phosphate. ATP + D-Fructose <=> ADP + D-Fructose 6-phosphate (R00760, EC 2.7.1.4). Catalysed by fructokinase: Sant_2396, Sant_3044.
- UDP-glucose <=> alpha,alpha'-Trehalose 6-phosphate. UDP-glucose + alpha-D-Glucose 6-phosphate <=> UDP + alpha,alpha'-Trehalose 6-phosphate (R02737, EC 2.4.1.15). Catalysed by trehalose 6-phosphate synthase: otsA (Sant_1655).
- alpha,alpha'-Trehalose 6-phosphate <=> alpha,alpha-Trehalose. alpha,alpha'-Trehalose 6-phosphate + H2O <=> alpha,alpha-Trehalose + Orthophosphate (R02778, EC 3.1.3.12). Catalysed by trehalose 6-phosphate phosphatase: otsB (Sant_1654).
- Enzyme N6-(dihydrolipoyl)lysine + NAD+ <=> Enzyme N6-(lipoyl)lysine + NADH + H+ (R07618, EC 1.8.1.4). Catalysed by dihydrolipoyl dehydrogenase: lpdA.
- Sinigrin-6-phosphate + H2O <=> Allyl isothiocyanate + Sulfate + D-Glucose 6-phosphate (R13792, EC 3.2.1.86). Catalysed by 6-phospho-beta-glucosidase: Sant_P0088.

Other genes on the map:
- glpE (Sant_0356): Glycerol-3-phosphate regulon protein [K02439; EC 2.8.1.1]
- plsX (Sant_2481): Fatty acid/phospholipid synthesis protein [K03621; EC 2.3.1.274]
- yhbT (Sant_3443): Putative sterol transferase [K24843]

Modules complete in this genome:
- Valine/isoleucine biosynthesis, pyruvate => valine / 2-oxobutanoate => isoleucine (M00019)
- Cysteine biosynthesis, serine => cysteine (M00021)
- Shikimate pathway, phosphoenolpyruvate + erythrose-4P => chorismate (M00022)
- Tryptophan biosynthesis, chorismate => tryptophan (M00023)
- Phenylalanine biosynthesis, chorismate => phenylpyruvate => phenylalanine (M00024)
- Riboflavin biosynthesis, plants and bacteria, GTP => riboflavin/FMN/FAD (M00125)
- C10-C20 isoprenoid biosynthesis, bacteria (M00364)
- Histidine biosynthesis, PRPP => histidine (M00026)
- Menaquinone biosynthesis, chorismate (+ polyprenyl-PP) => menaquinol (M00116)
- Ubiquinone biosynthesis, prokaryotes, chorismate (+ polyprenyl-PP) => ubiquinol (M00117)
- Pantothenate biosynthesis, valine/L-aspartate => pantothenate (M00119)
- Threonine biosynthesis, aspartate => homoserine => threonine (M00018)
- Heme biosynthesis, plants and bacteria, glutamate => heme (M00121)
- C5 isoprenoid biosynthesis, non-mevalonate pathway (M00096)
- Trehalose biosynthesis, D-glucose-1P => trehalose (M00565)
- Leucine biosynthesis, 2-oxoisovalerate => 2-oxoisocaproate (M00432)
- Siroheme biosynthesis, glutamyl-tRNA => siroheme (M00846)
- Ubiquinone biosynthesis, O2-independent, prokaryotes, chorismate (+ polyprenyl-PP) => ubiquinol (M00989)
